Methionine Metabolism in Saccharomyces cerevisiae S288C
Subsystem of Saccharomyces cerevisiae S288c (tkn-tub/bioelectrodynamics), a genome-scale metabolic model of Saccharomyces cerevisiae S288C. It holds 32 reactions.
The model file names no subsystems; reactions are grouped by the subsystem or pathway that their identifiers have in BiGG, VMH, KEGG or MetaCyc, so a group may be only a fragment of its pathway.

1. cystathione b lyase peroxisomal
   L Cystathionine + H2O -> L Homocysteine + Ammonium + Pyruvate  (AUXOS)

2. cystathione b lyase peroxisomal
   L Cystathionine + H2O -> L Homocysteine + Ammonium + Pyruvate  (PROTS)

3. homoserine O trans acetylase
   Acetyl CoA + L Homoserine <-> O Acetyl L homoserine + CoA  (AUXOS)

4. O acetylhomoserine thiol lyase
   O Acetyl L homoserine + Methanethiol -> Acetate + H + L Methionine  (AUXOS)

5. methionine adenosyltransferase
   ATP + H2O + L Methionine -> S Adenosyl L methionine + Phosphate + Diphosphate  (AUXOS)

6. diphthine synthase
   S Adenosyl L methionine + 2 3 Carboxy 3 aminopropyl L histidine -> S Adenosyl L homocysteine + 2 3 Carboxy 3 methylammonio propyl L histidine + H  (AUXOS)

7. adenosylhomocysteinase
   S Adenosyl L homocysteine + H2O -> Adenosine + L Homocysteine  (AUXOS)

8. cystathionine beta synthase
   L Homocysteine + L Serine -> L Cystathionine + H2O  (AUXOS)

9. cystathionine g lyase
   L Cystathionine + H2O -> 2 Oxobutanoate + L Cysteine + Ammonium  (AUXOS)

10. O succinylhomoserine lyase elimination reversible
   H2O + O Succinyl L homoserine <-> 2 Oxobutanoate + H + Ammonium + Succinate  (AUXOS)

11. metb1
   O Acetyl L homoserine + L Cysteine -> Acetate + L Cystathionine + H  (AUXOS)

12. cystathionine b lyase
   L Cystathionine + H2O -> L Homocysteine + Ammonium + Pyruvate  (AUXOS)

13. homocysteine S methyltransferase
   S Adenosyl L methionine + L Homocysteine -> S Adenosyl L homocysteine + H + L Methionine  (AUXOS)

14. methionine synthase
   5 Methyltetrahydrofolate + L Homocysteine -> H + L Methionine + 5 6 7 8 Tetrahydrofolate  (AUXOS)

15. 5 methyltetrahydropteroyltriglutamate homocysteine S methyltransferase
   L Homocysteine + 5 Methyltetrahydropteroyltri L glutamate -> Tetrahydropteroyltri L glutamate + L Methionine  (AUXOS)

16. O succinylhomoserine lyase L cysteine
   L Cysteine + O Succinyl L homoserine -> L Cystathionine + H + Succinate  (AUXOS)

17. O acetylhomoserine thiol lyase
   O Acetyl L homoserine + Hydrogen sulfide -> Acetate + H + L Homocysteine  (AUXOS)

18. homoserine O trans acetylase
   Acetyl CoA + L Homoserine <-> O Acetyl L homoserine + CoA  (PROTS)

19. O acetylhomoserine thiol lyase
   O Acetyl L homoserine + Methanethiol -> Acetate + H + L Methionine  (PROTS)

20. methionine adenosyltransferase
   ATP + H2O + L Methionine -> S Adenosyl L methionine + Phosphate + Diphosphate  (PROTS)

21. diphthine synthase
   S Adenosyl L methionine + 2 3 Carboxy 3 aminopropyl L histidine -> S Adenosyl L homocysteine + 2 3 Carboxy 3 methylammonio propyl L histidine + H  (PROTS)

22. adenosylhomocysteinase
   S Adenosyl L homocysteine + H2O -> Adenosine + L Homocysteine  (PROTS)

23. cystathionine beta synthase
   L Homocysteine + L Serine -> L Cystathionine + H2O  (PROTS)

24. cystathionine g lyase
   L Cystathionine + H2O -> 2 Oxobutanoate + L Cysteine + Ammonium  (PROTS)

25. O succinylhomoserine lyase elimination reversible
   H2O + O Succinyl L homoserine <-> 2 Oxobutanoate + H + Ammonium + Succinate  (PROTS)

26. metb1
   O Acetyl L homoserine + L Cysteine -> Acetate + L Cystathionine + H  (PROTS)

27. cystathionine b lyase
   L Cystathionine + H2O -> L Homocysteine + Ammonium + Pyruvate  (PROTS)

28. homocysteine S methyltransferase
   S Adenosyl L methionine + L Homocysteine -> S Adenosyl L homocysteine + H + L Methionine  (PROTS)

29. methionine synthase
   5 Methyltetrahydrofolate + L Homocysteine -> H + L Methionine + 5 6 7 8 Tetrahydrofolate  (PROTS)

30. 5 methyltetrahydropteroyltriglutamate homocysteine S methyltransferase
   L Homocysteine + 5 Methyltetrahydropteroyltri L glutamate -> Tetrahydropteroyltri L glutamate + L Methionine  (PROTS)

31. O succinylhomoserine lyase L cysteine
   L Cysteine + O Succinyl L homoserine -> L Cystathionine + H + Succinate  (PROTS)

32. O acetylhomoserine thiol lyase
   O Acetyl L homoserine + Hydrogen sulfide -> Acetate + H + L Homocysteine  (PROTS)